Pathway: Photosynthesis - antenna proteins - Prochlorococcus marinus NATL1A
KEGG pathway pme00196
Organism: Prochlorococcus marinus NATL1A (Prokaryotes > Bacteria > Cyanobacteriota > Prochlorococcus)
Genes are placed on KEGG's reference pathway by orthology. The organism may not use every step.
Class: Metabolism > Energy metabolism

The chlorophyll-binding subunits of photosystems I and II are internal antenna light-harvesting proteins of oxygenic photosynthesis. The antenna proteins that exist in phycobilisomes in cyanobacteria and light-harvesting chlorophyll protein complexes in green plants act as peripheral antenna systems, enabling more efficient absorption of light energy.

## Genes
  cpeA (NATL1_03861): Phycobilisome protein (phycoerythrin, alpha-subunit) [K05376]
  cpeB (NATL1_03851): Phycobilisome protein [K05377]
  NATL1_03921: Hypothetical protein [K05378]
  cpeS (NATL1_03911): phycoerythrin linker protein CpeS [K05382]
  cpeT (NATL1_03901): CpeT [K05383]
  NATL1_03881: FOG: HEAT repeat [K05384]
  cpeY (NATL1_03891): putative bilin biosynthesis protein CpeY [K05385]
  NATL1_03871: putative bilin biosynthesis protein cpeZ [K05386]
